Acinetobacter_sp._ADP1_SEED_model (yw595/SEED): Pyruvate metabolism I: anaplerotic reactions, PEP
Organism: Acinetobacter baylyi ADP1
4 reactions and 4 genes.

reaction | equation | compartment | EC | gene rule | PMID
(S)-Malate:NADP+ oxidoreductase(oxaloacetate-decarboxylating) | NAD + L-Malate → NADH + CO2 + Pyruvate | cytosol | 1.1.1.39 | peg.256 | -
ATP:pyruvate,water phosphotransferase | H2O + ATP + Pyruvate → Phosphate + AMP + Phosphoenolpyruvate + H+ | cytosol | 2.7.9.2 | peg.2305 | -
(S)-Malate:NADP+ oxidoreductase(oxaloacetate-decarboxylating) | NADP + L-Malate → NADPH + CO2 + Pyruvate | cytosol | 1.1.1.39 | peg.2183 | -
GTP:oxaloacetate carboxy-lyase (transphosphorylating) | Oxaloacetate + GTP + H+ → CO2 + GDP + Phosphoenolpyruvate | cytosol | 4.1.1.32 | peg.2588 | -